# Metabolic pathways - Spirillospora sp. NBC_01491 (part 5 of 8)
KEGG pathway spiq01100
Organism: Spirillospora sp. NBC_01491 (Prokaryotes > Bacteria > Actinomycetota > Spirillospora)
Genes are placed on KEGG's reference pathway by orthology. The organism may not use every step.

## Further reactions
Malonamoyl-[acyl-carrier protein] + Malonyl-CoA <=> 18-Carbamoyl-3,5,7,9,11,13,15,17-octaoxooctadecanoyl-[acp]. Malonamoyl-[acyl-carrier protein] + 8 Malonyl-CoA <=> 18-Carbamoyl-3,5,7,9,11,13,15,17-octaoxooctadecanoyl-[acp] + 8 CO2 + 8 CoA (R11516, EC 2.3.1.260). Catalysed by minimal PKS ketosynthase (KS/KS alpha): OHA34_06345; minimal PKS chain-length factor (CLF/KS beta): OHA34_06340; minimal PKS acyl carrier protein: OHA34_06575.
Malonyl-CoA <=> 3,5,7,9,11,13,15,17,19-Nonaoxo-eicosanoyl-[acp]. 10 Malonyl-CoA + Acyl-carrier protein <=> 3,5,7,9,11,13,15,17,19-Nonaoxo-eicosanoyl-[acp] + 10 CO2 + 10 CoA (R06643, EC 2.3.1.235, 2.3.1.-). Catalysed by minimal PKS ketosynthase (KS/KS alpha): OHA34_06345; minimal PKS chain-length factor (CLF/KS beta): OHA34_06340; minimal PKS acyl carrier protein: OHA34_06575.
Long-chain trans-2-enoyl-[acyl-carrier protein] => Long-chain acyl-[acyl-carrier protein]. Long-chain acyl-[acyl-carrier protein] + NAD+ <=> Long-chain trans-2-enoyl-[acyl-carrier protein] + NADH + H+ (R13261, EC 1.3.1.118). Catalysed by meromycolic acid enoyl-[acyl-carrier protein] reductase: fabI (OHA34_01900).
Very-long-chain trans-2-enoyl-[acyl-carrier protein] => Very-long-chain acyl-[acyl-carrier protein]. Very-long-chain acyl-[acyl-carrier protein] + NAD+ <=> Very-long-chain trans-2-enoyl-[acyl-carrier protein] + NADH + H+ (R13265, EC 1.3.1.118). Catalysed by meromycolic acid enoyl-[acyl-carrier protein] reductase: fabI.
Ultra-long-chain mono-unsaturated trans-2-enoyl-[acyl-carrier protein] <=> Ultra-long-chain mono-unsaturated acyl-[acyl-carrier protein]. Ultra-long-chain mono-unsaturated acyl-[acyl-carrier protein] + NAD+ <=> Ultra-long-chain mono-unsaturated trans-2-enoyl-[acyl-carrier protein] + NADH + H+ (R13269, EC 1.3.1.118). Catalysed by meromycolic acid enoyl-[acyl-carrier protein] reductase: fabI.
Ultra-long-chain di-unsaturated trans-2-enoyl-[acyl-carrier protein] <=> Ultra-long-chain di-unsaturated acyl-[acyl-carrier protein]. Ultra-long-chain di-unsaturated acyl-[acyl-carrier protein] + NAD+ <=> Ultra-long-chain di-unsaturated trans-2-enoyl-[acyl-carrier protein] + NADH + H+ (R13273, EC 1.3.1.118). Catalysed by meromycolic acid enoyl-[acyl-carrier protein] reductase: fabI.
2-Hydroxymuconate semialdehyde <=> 2-Hydroxymuconate. 2-Hydroxymuconate semialdehyde + NAD+ + H2O <=> 2-Hydroxymuconate + NADH + H+ (R02762, EC 1.2.1.85). Catalysed by aminomuconate-semialdehyde/2-hydroxymuconate-6-semialdehyde dehydrogenase: OHA34_00535.
gamma-Oxalocrotonate <=> 2-Hydroxy-2,4-pentadienoate. gamma-Oxalocrotonate <=> 2-Hydroxy-2,4-pentadienoate + CO2 (R02602, EC 4.1.1.77). Catalysed by 2-oxo-3-hexenedioate decarboxylase: OHA34_00545.
2-Hydroxy-5-methyl-cis,cis-muconic semialdehyde <=> 2-Hydroxy-5-methyl-cis,cis-muconate. 2-Hydroxy-5-methyl-cis,cis-muconic semialdehyde + NAD+ + H2O <=> 2-Hydroxy-5-methyl-cis,cis-muconate + NADH + H+ (R05353, EC 1.2.1.85). Catalysed by aminomuconate-semialdehyde/2-hydroxymuconate-6-semialdehyde dehydrogenase: OHA34_00535.
2-Oxo-5-methyl-cis-muconate <=> 2-Hydroxy-cis-hex-2,4-dienoate. 2-Oxo-5-methyl-cis-muconate <=> 2-Hydroxy-cis-hex-2,4-dienoate + CO2 (R05374, EC 4.1.1.77). Catalysed by 2-oxo-3-hexenedioate decarboxylase: OHA34_00545.
OPC8-CoA <=> trans-2-Enoyl-OPC8-CoA. OPC8-CoA + FAD <=> trans-2-Enoyl-OPC8-CoA + FADH2 (R07888, EC 1.3.3.6). Catalysed by acyl-CoA oxidase: OHA34_03035.
3-Oxo-OPC8-CoA <=> OPC6-CoA. OPC6-CoA + Acetyl-CoA <=> CoA + 3-Oxo-OPC8-CoA (R07891, EC 2.3.1.16). Catalysed by acetyl-CoA acyltransferase: OHA34_14525, OHA34_27855, OHA34_31860, OHA34_37765, OHA34_09110, OHA34_10920, OHA34_14395, OHA34_16310.
OPC6-CoA <=> trans-2-Enoyl-OPC6-CoA. OPC6-CoA + FAD <=> trans-2-Enoyl-OPC6-CoA + FADH2 (R07892, EC 1.3.3.6). Catalysed by acyl-CoA oxidase: OHA34_03035.
3-Oxo-OPC6-CoA <=> OPC4-CoA. OPC4-CoA + Acetyl-CoA <=> CoA + 3-Oxo-OPC6-CoA (R07895, EC 2.3.1.16). Catalysed by acetyl-CoA acyltransferase: OHA34_14525, OHA34_27855, OHA34_31860, OHA34_37765, OHA34_09110, OHA34_10920, OHA34_14395, OHA34_16310.
OPC4-CoA <=> trans-2-Enoyl-OPC4-CoA. OPC4-CoA + FAD <=> trans-2-Enoyl-OPC4-CoA + FADH2 (R07896, EC 1.3.3.6). Catalysed by acyl-CoA oxidase: OHA34_03035.
3-Oxo-OPC4-CoA <=> (+)-7-Isojasmonic acid CoA. (+)-7-Isojasmonic acid CoA + Acetyl-CoA <=> CoA + 3-Oxo-OPC4-CoA (R07899, EC 2.3.1.16). Catalysed by acetyl-CoA acyltransferase: OHA34_14525, OHA34_27855, OHA34_31860, OHA34_37765, OHA34_09110, OHA34_10920, OHA34_14395, OHA34_16310.
(2S)-Ethylmalonyl-CoA <=> (2R)-Ethylmalonyl-CoA (R09979, EC 5.1.99.1). Catalysed by methylmalonyl-CoA/ethylmalonyl-CoA epimerase: OHA34_06745, mce.
2-Oxoglutarate <=> L-Glutamate. L-Glutamate + NADP+ + H2O <=> 2-Oxoglutarate + Ammonia + NADPH + H+ (R00248, EC 1.4.1.13, 1.4.1.3, 1.4.1.4). Catalysed by glutamate dehydrogenase (NAD(P)+): OHA34_10655; glutamate dehydrogenase (NADP+): gdhA (OHA34_14980); glutamate synthase (NADPH) large chain: gltB (OHA34_36660); glutamate synthase (NADPH) small chain: OHA34_36665.
D-Erythrose 4-phosphate + Glycerone phosphate <=> Sedoheptulose 1,7-bisphosphate. Sedoheptulose 1,7-bisphosphate <=> Glycerone phosphate + D-Erythrose 4-phosphate (R01829, EC 4.1.2.13). Catalysed by fructose-bisphosphate aldolase, class II: fbaA, OHA34_28910.
S-Adenosylmethioninamine <=> 5'-Methylthioadenosine. S-Adenosylmethioninamine + Putrescine <=> 5'-Methylthioadenosine + Spermidine (R01920, EC 2.5.1.16). Catalysed by spermidine synthase: OHA34_30515.
5'-Methylthioadenosine <=> S-Methyl-5-thio-D-ribose 1-phosphate. 5'-Methylthioadenosine + Orthophosphate <=> Adenine + S-Methyl-5-thio-D-ribose 1-phosphate (R01402, EC 2.4.2.28). Catalysed by 5'-methylthioadenosine phosphorylase: OHA34_28815; purine-nucleoside/S-methyl-5'-thioadenosine phosphorylase / adenosine deaminase: pgeF.
S-Methyl-5-thio-D-ribose 1-phosphate <=> S-Methyl-5-thio-D-ribulose 1-phosphate (R04420, EC 5.3.1.23). Catalysed by methylthioribose-1-phosphate isomerase: mtnA (OHA34_08755).
Cobalt-sirohydrochlorin <=> Cobalt-factor III. Cobalt-sirohydrochlorin + S-Adenosyl-L-methionine <=> Cobalt-factor III + S-Adenosyl-L-homocysteine (R05808, EC 2.1.1.151). Catalysed by precorrin-2 C20-methyltransferase / precorrin-3B C17-methyltransferase: OHA34_08320.
Cobalt-precorrin 4 <=> Cobalt-precorrin 5A. Cobalt-precorrin 4 + S-Adenosyl-L-methionine <=> Cobalt-precorrin 5A + S-Adenosyl-L-homocysteine (R05810, EC 2.1.1.271). Catalysed by precorrin-4/cobalt-precorrin-4 C11-methyltransferase: cobM.
Cobalt-precorrin 5B <=> Cobalt-precorrin 6. Cobalt-precorrin 5B + S-Adenosyl-L-methionine <=> Cobalt-precorrin 6 + S-Adenosyl-L-homocysteine (R07773, EC 2.1.1.195). Catalysed by cobalt-precorrin-5B (C1)-methyltransferase: OHA34_08310.
Cobalt-precorrin 6 <=> Cobalt-dihydro-precorrin 6. Cobalt-precorrin 6 + NADH + H+ <=> Cobalt-dihydro-precorrin 6 + NAD+ (R05812, EC 1.3.1.106). Catalysed by precorrin-6A/cobalt-precorrin-6A reductase: OHA34_08315.
Cobalt-dihydro-precorrin 6 <=> Cobalt-precorrin 7. Cobalt-dihydro-precorrin 6 + S-Adenosyl-L-methionine <=> Cobalt-precorrin 7 + S-Adenosyl-L-homocysteine + CO2 (R07774, EC 2.1.1.196). Catalysed by precorrin-6B C5,15-methyltransferase / cobalt-precorrin-6B C5,C15-methyltransferase: cbiE.
Cobalt-precorrin 7 <=> Cobalt-precorrin 8. Cobalt-precorrin 7 + S-Adenosyl-L-methionine <=> Cobalt-precorrin 8 + S-Adenosyl-L-homocysteine (R07775, EC 2.1.1.289). Catalysed by precorrin-6B C5,15-methyltransferase / cobalt-precorrin-6B C5,C15-methyltransferase: cbiE.
Cobalt-precorrin 8 <=> Cobyrinate (R05814, EC 5.4.99.60). Catalysed by precorrin-8X/cobalt-precorrin-8 methylmutase: OHA34_08325, OHA34_13530.
Cobyrinate <=> Cob(II)yrinate a,c diamide. Cobyrinate + 2 L-Glutamine + 2 ATP + 2 H2O <=> Cob(II)yrinate a,c diamide + 2 L-Glutamate + 2 ADP + 2 Orthophosphate (R05815, EC 6.3.5.11). Catalysed by cobyrinic acid a,c-diamide synthase: OHA34_13555.
Geranylgeranyl diphosphate <=> Prephytoene diphosphate. 2 Geranylgeranyl diphosphate <=> Diphosphate + Prephytoene diphosphate (R02065, EC 2.5.1.32). Catalysed by 15-cis-phytoene synthase: hpnD (OHA34_11205).
Prephytoene diphosphate <=> 15-cis-Phytoene. Prephytoene diphosphate <=> Diphosphate + 15-cis-Phytoene (R04218, EC 2.5.1.32). Catalysed by 15-cis-phytoene synthase: hpnD.
5-Methylphenazine-1-carboxylate <=> Pyocyanine. 5-Methylphenazine-1-carboxylate + NADH + Oxygen <=> Pyocyanine + NAD+ + CO2 + H2O (R11346, EC 1.14.13.218). Catalysed by 5-methylphenazine-1-carboxylate 1-monooxygenase: OHA34_10475, OHA34_10485.
Dolichyl phosphate D-mannose + [Protein]-L-serine <=> (Man)1 (Ser/Thr)1. Dolichyl phosphate D-mannose + [Protein]-L-serine <=> Dolichyl phosphate + G13027 (R07620, EC 2.4.1.109). Catalysed by dolichyl-phosphate-mannose-protein mannosyltransferase: OHA34_29270.
5-Aminopentanoate <=> 5-Oxopentanoate. 5-Aminopentanoate + 2-Oxoglutarate <=> 5-Oxopentanoate + L-Glutamate (R02274, EC 2.6.1.48). Catalysed by 4-aminobutyrate aminotransferase / (S)-3-amino-2-methylpropionate transaminase / 5-aminovalerate transaminase: OHA34_06940.
5-Oxopentanoate <=> Glutarate. 5-Oxopentanoate + NAD+ + H2O <=> Glutarate + NADH + H+ (R02401, EC 1.2.1.20). Catalysed by succinate-semialdehyde dehydrogenase / glutarate-semialdehyde dehydrogenase: OHA34_05005, OHA34_19345.
(S)-2-Hydroxyglutarate <=> 2-Oxoglutarate. (S)-2-Hydroxyglutarate + Quinone <=> 2-Oxoglutarate + Hydroquinone (R12217, EC 1.1.5.13). Catalysed by (S)-2-hydroxyglutarate dehydrogenase: lhgO (OHA34_31205).
Glutaryl-CoA <=> Crotonoyl-CoA. Glutaryl-CoA + Electron-transferring flavoprotein <=> Crotonoyl-CoA + Reduced electron-transferring flavoprotein + CO2 (R02488, EC 1.3.8.6). Catalysed by glutaryl-CoA dehydrogenase: OHA34_00025, OHA34_05700.
L-Lysine <=> D-Lysine (R00460, EC 5.1.1.10). Catalysed by amino-acid racemase: OHA34_03190.
L-2-Aminoadipate <=> 2-Oxoadipate. L-2-Aminoadipate + 2-Oxoglutarate <=> 2-Oxoadipate + L-Glutamate (R01939, EC 2.6.1.39). Catalysed by 2-aminoadipate transaminase: OHA34_15375, OHA34_23895.
D-Glycerate <=> 2-Phospho-D-glycerate. D-Glycerate + ATP <=> 2-Phospho-D-glycerate + ADP (R08572, EC 2.7.1.165). Catalysed by glycerate 2-kinase: OHA34_01640, OHA34_34915.
4-Keto-anhydrotetracycline <=> 4-Amino-anhydrotetracycline (R09197). Catalysed by aminotransferase: dapC (OHA34_30485).
2-Phosphoglycolate <=> Glycolate. 2-Phosphoglycolate + H2O <=> Glycolate + Orthophosphate (R01334, EC 3.1.3.18). Catalysed by phosphoglycolate phosphatase: OHA34_27735.
Glycolate + Oxygen <=> Glyoxylate + Hydrogen peroxide (R00475, EC 1.1.3.15). Catalysed by glycolate dehydrogenase FAD-linked subunit: OHA34_34300; glycolate dehydrogenase FAD-binding subunit: OHA34_34295; glycolate dehydrogenase iron-sulfur subunit: OHA34_34290.
Glyoxylate + L-Glutamate <=> 2-Oxoglutarate + Glycine. Glycine + 2-Oxoglutarate <=> Glyoxylate + L-Glutamate (R00372, EC 2.6.1.-). Catalysed by 2-aminoadipate transaminase: OHA34_15375, OHA34_23895.
Glyoxylate <=> Glycine. L-Alanine + Glyoxylate <=> Pyruvate + Glycine (R00369, EC 2.6.1.-). Catalysed by 2-aminoadipate transaminase: OHA34_15375, OHA34_23895.
Malonyl-[acp] methyl ester <=> 3-Ketoglutaryl-[acp] methyl ester. Malonyl-[acp] methyl ester + Malonyl-[acyl-carrier protein] <=> 3-Ketoglutaryl-[acp] methyl ester + CO2 + Acyl-carrier protein (R10115, EC 2.3.1.179). Catalysed by 3-oxoacyl-[acyl-carrier-protein] synthase II: fabF.
3-Ketoglutaryl-[acp] methyl ester <=> 3-Hydroxyglutaryl-[acp] methyl ester. 3-Ketoglutaryl-[acp] methyl ester + NADPH + H+ <=> 3-Hydroxyglutaryl-[acp] methyl ester + NADP+ (R10116, EC 1.1.1.100). Catalysed by 3-oxoacyl-[acyl-carrier protein] reductase: OHA34_01895, OHA34_06385, OHA34_06440, OHA34_06505, OHA34_06550, OHA34_12855, fabG, OHA34_32270, OHA34_33365.
Glutaryl-[acp] methyl ester <=> 3-Ketopimeloyl-[acp] methyl ester. Glutaryl-[acp] methyl ester + Malonyl-[acyl-carrier protein] <=> 3-Ketopimeloyl-[acp] methyl ester + CO2 + Acyl-carrier protein (R10119, EC 2.3.1.179). Catalysed by 3-oxoacyl-[acyl-carrier-protein] synthase II: fabF.
3-Ketopimeloyl-[acp] methyl ester <=> 3-Hydroxypimeloyl-[acp] methyl ester. 3-Ketopimeloyl-[acp] methyl ester + NADPH + H+ <=> 3-Hydroxypimeloyl-[acp] methyl ester + NADP+ (R10120, EC 1.1.1.100). Catalysed by 3-oxoacyl-[acyl-carrier protein] reductase: OHA34_01895, OHA34_06385, OHA34_06440, OHA34_06505, OHA34_06550, OHA34_12855, fabG, OHA34_32270, OHA34_33365.
D-Ribulose 1-phosphate <=> Glycerone phosphate. D-Ribulose 1-phosphate <=> Glycerone phosphate + Glycolaldehyde (R12696, EC 4.1.2.17). Catalysed by L-fuculose-phosphate aldolase: OHA34_09765.
2-Methoxy-6-all-trans-polyprenyl-1,4-benzoquinol <=> 5-Methoxy-2-methyl-3-(all-trans-polyprenyl)benzene-1,4-diol. S-Adenosyl-L-methionine + 2-Methoxy-6-all-trans-polyprenyl-1,4-benzoquinol <=> S-Adenosyl-L-homocysteine + 5-Methoxy-2-methyl-3-(all-trans-polyprenyl)benzene-1,4-diol (R09737, EC 2.1.1.201). Catalysed by demethylmenaquinone methyltransferase / 2-methoxy-6-polyprenyl-1,4-benzoquinol methylase: OHA34_20365.
UDP-glucose <=> UDP-glucuronate. UDP-glucose + H2O + 2 NAD+ <=> UDP-glucuronate + 2 NADH + 2 H+ (R00286, EC 1.1.1.22). Catalysed by UDPglucose 6-dehydrogenase: OHA34_18755, OHA34_22145.
Xylitol <=> D-Xylulose. Xylitol + NAD+ <=> D-Xylulose + NADH + H+ (R01896, EC 1.1.1.14). Catalysed by L-iditol 2-dehydrogenase: OHA34_31960.
D-Xylulose <=> D-Xylulose 5-phosphate. ATP + D-Xylulose <=> ADP + D-Xylulose 5-phosphate (R01639, EC 2.7.1.17). Catalysed by xylulokinase: OHA34_05370, OHA34_05810, xylB (OHA34_11370), OHA34_17470.
4-Methylbenzyl alcohol <=> p-Tolualdehyde. 4-Methylbenzyl alcohol + NAD+ <=> p-Tolualdehyde + NADH + H+ (R05282, EC 1.1.1.90). Catalysed by aryl-alcohol dehydrogenase: OHA34_22265.
2-Methylbenzyl alcohol <=> 2-Methylbenzaldehyde. 2-Methylbenzyl alcohol + NAD+ <=> 2-Methylbenzaldehyde + NADH + H+ (R05348, EC 1.1.1.90). Catalysed by aryl-alcohol dehydrogenase: OHA34_22265.
3-Methylbenzyl alcohol <=> 3-Methylbenzaldehyde. 3-Methylbenzyl alcohol + NAD+ <=> 3-Methylbenzaldehyde + NADH + H+ (R05347, EC 1.1.1.90). Catalysed by aryl-alcohol dehydrogenase: OHA34_22265.
Tetracycline <=> Chlortetracycline. Tetracycline + FADH2 + Cl- + Oxygen + H+ <=> Chlortetracycline + FAD + 2 H2O (R11478, EC 1.14.19.49). Catalysed by tetracycline 7-halogenase / FADH2 O2-dependent halogenase: OHA34_06380.
L-Galactose <=> L-Galactono-1,4-lactone. L-Galactose + NAD+ <=> L-Galactono-1,4-lactone + NADH + H+ (R07675, EC 1.1.1.122). Catalysed by D-threo-aldose 1-dehydrogenase: OHA34_09225.
Oxaloacetate <=> L-Aspartate. L-Aspartate + 2-Oxoglutarate <=> Oxaloacetate + L-Glutamate (R00355, EC 2.6.1.1). Catalysed by aspartate aminotransferase: OHA34_05875, OHA34_19925.
Pyruvate <=> L-Alanine. L-Alanine + 2-Oxoglutarate <=> Pyruvate + L-Glutamate (R00258, EC 2.6.1.2). Catalysed by alanine-synthesizing transaminase: OHA34_12745.
5,10-Methylenetetrahydromethanopterin <=> 5-Methyl-5,6,7,8-tetrahydromethanopterin. 5,10-Methylenetetrahydromethanopterin + Reduced coenzyme F420 <=> 5-Methyl-5,6,7,8-tetrahydromethanopterin + Coenzyme F420 (R04464, EC 1.5.98.2). Catalysed by 5,10-methylenetetrahydromethanopterin reductase: OHA34_15675.
(6Z,9Z,12Z,15Z,18Z,21Z)-Tetracosahexaenoyl-CoA => (2E,6Z,9Z,12Z,15Z,18Z,21Z)-Tetracosaheptaenoyl-CoA. (6Z,9Z,12Z,15Z,18Z,21Z)-Tetracosahexaenoyl-CoA + Oxygen <=> (2E,6Z,9Z,12Z,15Z,18Z,21Z)-Tetracosaheptaenoyl-CoA + Hydrogen peroxide (R07934, EC 1.3.3.6). Catalysed by acyl-CoA oxidase: OHA34_03035.
(6Z,9Z,12Z,15Z,18Z)-Tetracosapentaenoyl-CoA => (2E,6Z,9Z,12Z,15Z,18Z)-Tetracosahexaenoyl-CoA. (6Z,9Z,12Z,15Z,18Z)-Tetracosapentaenoyl-CoA + Oxygen <=> (2E,6Z,9Z,12Z,15Z,18Z)-Tetracosahexaenoyl-CoA + Hydrogen peroxide (R07950, EC 1.3.3.6). Catalysed by acyl-CoA oxidase: OHA34_03035.
Anthraniloyl-CoA <=> 2-Methylquinolin-4-ol. Anthraniloyl-CoA + 2 Malonyl-CoA <=> 2-Methylquinolin-4-ol + 3 CO2 + 3 CoA (R12049, EC 2.3.1.-). Catalysed by acyl carrier protein: OHA34_06785, OHA34_06990, OHA34_07075, OHA34_12020, OHA34_12195.
Indoleglycerol phosphate <=> Indole. Indoleglycerol phosphate <=> Indole + D-Glyceraldehyde 3-phosphate (R02340, EC 4.2.1.20). Catalysed by tryptophan synthase alpha chain: trpA; tryptophan synthase beta chain: trpB.
Acetate <=> Acetyl-CoA. ATP + Acetate + CoA <=> AMP + Diphosphate + Acetyl-CoA (R00235, EC 6.2.1.1). Catalysed by acetyl-CoA synthetase: acs (OHA34_24495), OHA34_25070.
L-Gulonate <=> L-Gulono-1,4-lactone. L-Gulono-1,4-lactone + H2O <=> L-Gulonate (R02933, EC 3.1.1.17). Catalysed by gluconolactonase: OHA34_30260.
5,10-Methylenetetrahydrofolate <=> 5-Methyltetrahydrofolate. 5-Methyltetrahydrofolate + NAD+ <=> 5,10-Methylenetetrahydrofolate + NADH + H+ (R07168, EC 1.5.1.54). Catalysed by methylenetetrahydrofolate reductase (NADH): metF (OHA34_35710).
2-Oxo-3-hydroxy-4-phosphobutanoate <=> O-Phospho-4-hydroxy-L-threonine. O-Phospho-4-hydroxy-L-threonine + 2-Oxoglutarate <=> 2-Oxo-3-hydroxy-4-phosphobutanoate + L-Glutamate (R05085, EC 2.6.1.52). Catalysed by phosphoserine aminotransferase: serC.
Pyridoxine phosphate <=> Pyridoxal phosphate. Pyridoxine phosphate + Oxygen <=> Hydrogen peroxide + Pyridoxal phosphate (R00278, EC 1.4.3.5). Catalysed by pyridoxamine 5'-phosphate oxidase: pdxH (OHA34_27810).
L-4-Hydroxyphenylglycine + L-Arginine + L-Serine <=> Nocardicin G. 5 ATP + 3 L-4-Hydroxyphenylglycine + L-Arginine + L-Serine + H2O <=> 5 AMP + 5 Diphosphate + Nocardicin G + L-4-Hydroxyphenylglycyl-L-arginine (R10880). Catalysed by MbtH protein: OHA34_06225, OHA34_09690, OHA34_14895.
2-Dehydro-3-deoxy-D-gluconate <=> 2-Dehydro-3-deoxy-6-phospho-D-gluconate. ATP + 2-Dehydro-3-deoxy-D-gluconate <=> ADP + 2-Dehydro-3-deoxy-6-phospho-D-gluconate (R01541, EC 2.7.1.45). Catalysed by 2-dehydro-3-deoxygluconokinase: OHA34_25040, OHA34_31435.
O-Phospho-L-serine <=> N-[(2S)-2-Amino-2-carboxyethyl]-L-glutamate. O-Phospho-L-serine + L-Glutamate <=> N-[(2S)-2-Amino-2-carboxyethyl]-L-glutamate + Orthophosphate (R11705, EC 2.5.1.140). Catalysed by N-(2-amino-2-carboxyethyl)-L-glutamate synthase: sbnA (OHA34_09715).
Thiamin monophosphate <=> Thiamine. Thiamin monophosphate + H2O <=> Thiamine + Orthophosphate (R02135, EC 3.1.3.1, 3.1.3.100). Catalysed by alkaline phosphatase: OHA34_22665; ribosome biogenesis GTPase / thiamine phosphate phosphatase: rsgA (OHA34_09585), rsgA (OHA34_31260).
L-Tryptophan <=> Tryptamine. L-Tryptophan <=> Tryptamine + CO2 (R00685, EC 4.1.1.105, 4.1.1.28). Catalysed by aromatic-L-amino-acid/L-tryptophan decarboxylase: OHA34_00145, OHA34_21380.
2-trans,6-trans-Farnesal <=> Farnesoic acid. 2-trans,6-trans-Farnesal + NAD+ + H2O <=> Farnesoic acid + NADH + H+ (R08146, EC 1.2.1.3). Catalysed by aldehyde dehydrogenase (NAD+): OHA34_10210, OHA34_15280, OHA34_27930, OHA34_32815.
3-Ureidopropionate <=> beta-Alanine. 3-Ureidopropionate + H2O <=> beta-Alanine + CO2 + Ammonia (R00905, EC 3.5.1.6). Catalysed by beta-ureidopropionase / N-carbamoyl-L-amino-acid hydrolase: OHA34_32235.
(R)-3-Ureidoisobutyrate <=> (R)-3-Amino-2-methylpropanoate. (R)-3-Ureidoisobutyrate + H2O <=> (R)-3-Amino-2-methylpropanoate + CO2 + Ammonia (R04666, EC 3.5.1.6). Catalysed by beta-ureidopropionase / N-carbamoyl-L-amino-acid hydrolase: OHA34_32235.
Maleic acid <=> Fumarate (R01087, EC 5.2.1.1). Catalysed by maleate isomerase: OHA34_09905.
Maltodextrin <=> 1-alpha-D-[(1->4)-alpha-D-Glucosyl](n-1)-alpha-D-glucopyranoside (R01824, EC 5.4.99.15). Catalysed by (1->4)-alpha-D-glucan 1-alpha-D-glucosylmutase: OHA34_18795.
L-Threonine <=> 2-Oxobutanoate. L-Threonine <=> 2-Oxobutanoate + Ammonia (R00996, EC 4.3.1.19). Catalysed by threonine dehydratase: OHA34_09980, OHA34_28350, ilvA (OHA34_29765), OHA34_37445.
L-Cystathionine <=> L-Cysteine. L-Cystathionine + H2O <=> L-Cysteine + Ammonia + 2-Oxobutanoate (R01001, EC 4.4.1.1). Catalysed by cystathionine gamma-lyase: OHA34_08685.
L-Tyrosine <=> Tyramine. L-Tyrosine <=> Tyramine + CO2 (R00736, EC 4.1.1.28). Catalysed by aromatic-L-amino-acid/L-tryptophan decarboxylase: OHA34_00145, OHA34_21380.
6-Amino-6-deoxyfutalosine <=> Futalosine. 6-Amino-6-deoxyfutalosine + H2O <=> Futalosine + Ammonia (R10695, EC 3.5.4.40). Catalysed by aminodeoxyfutalosine deaminase: add (OHA34_05450).
Very-long-chain acyl-CoA <=> Very-long-chain alpha-carboxyacyl-CoA. ATP + Very-long-chain acyl-CoA + HCO3- <=> ADP + Orthophosphate + Very-long-chain alpha-carboxyacyl-CoA (R13256, EC 6.4.1.-). Catalysed by acetyl-CoA/propionyl-CoA/long-chain acyl-CoA carboxylase, biotin carboxylase, biotin carboxyl carrier protein: OHA34_18950; propionyl-CoA/long-chain acyl-CoA carboxylase carboxyl transferase subunit: OHA34_18830; acyl-CoA carboxylase epsilon subunit: OHA34_18835.
(2R)-3-Sulfolactate <=> 3-Sulfopyruvate. (2R)-3-Sulfolactate + NAD+ <=> 3-Sulfopyruvate + NADH + H+ (R07136, EC 1.1.1.37). Catalysed by malate dehydrogenase: OHA34_19105.
Sedoheptulose 7-phosphate <=> D-glycero-beta-D-manno-Heptose 7-phosphate (R05645, EC 5.3.1.28). Catalysed by D-sedoheptulose 7-phosphate isomerase: OHA34_08340, OHA34_08350.
Propanoyl-CoA <=> Propenoyl-CoA. Propanoyl-CoA + Oxygen <=> Propenoyl-CoA + Hydrogen peroxide (R12356, EC 1.3.3.6). Catalysed by acyl-CoA oxidase: OHA34_03035.
3-Oxopropanoate <=> Acetyl-CoA. 3-Oxopropanoate + CoA + NAD+ <=> Acetyl-CoA + CO2 + NADH + H+ (R00705, EC 1.2.1.18, 1.2.1.27). Catalysed by malonate-semialdehyde dehydrogenase (acetylating) / methylmalonate-semialdehyde dehydrogenase: OHA34_08215.
3-Oxopropanoate <=> Acetyl-CoA. 3-Oxopropanoate + CoA + NADP+ <=> Acetyl-CoA + CO2 + NADPH + H+ (R00706, EC 1.2.1.18). Catalysed by malonate-semialdehyde dehydrogenase (acetylating) / methylmalonate-semialdehyde dehydrogenase: OHA34_08215.
Cyclohexane-1-carboxylate <=> Cyclohexane-1-carbonyl-CoA. Cyclohexane-1-carboxylate + CoA + ATP <=> Cyclohexane-1-carbonyl-CoA + AMP + Diphosphate (R05620, EC 6.2.1.-). Catalysed by cyclohexanecarboxylate-CoA ligase: OHA34_36190.
2-Hydroxycyclohexane-1-carbonyl-CoA <=> 2-Oxocyclohexane-1-carbonyl-CoA. 2-Hydroxycyclohexane-1-carbonyl-CoA + NAD+ <=> 2-Oxocyclohexane-1-carbonyl-CoA + NADH + H+ (R05582, EC 1.1.1.-). Catalysed by 2-hydroxycyclohexanecarboxyl-CoA dehydrogenase: OHA34_33705.
Ascorbate <=> L-Ascorbate 6-phosphate. Protein N(pi)-phospho-L-histidine + Ascorbate <=> Protein histidine + L-Ascorbate 6-phosphate (R07671, EC 2.7.1.194). Catalysed by ascorbate PTS system EIIA or EIIAB component: OHA34_04960; ascorbate PTS system EIIB component: OHA34_04955; ascorbate PTS system EIIC component: OHA34_04950.
L-Serine <=> Pyruvate. L-Serine <=> Pyruvate + Ammonia (R00220, EC 4.3.1.17, 4.3.1.19). Catalysed by L-serine dehydratase: OHA34_16235; threonine dehydratase: OHA34_09980, OHA34_28350, ilvA, OHA34_37445.
3-Aminopropanal <=> beta-Alanine. 3-Aminopropanal + NAD+ + H2O <=> beta-Alanine + NADH + H+ (R00904, EC 1.2.1.3). Catalysed by aldehyde dehydrogenase (NAD+): OHA34_10210, OHA34_15280, OHA34_27930, OHA34_32815.
(2S)-2-Nitrobutanedioate <=> Nitrite. (2S)-2-Nitrobutanedioate <=> Fumarate + Nitrite (R12947, EC 4.3.99.5). Catalysed by nitrosuccinate lyase: pcaB (OHA34_05290).
8-Amino-7-(carboxyamino)nonanoate <=> Dethiobiotin. 8-Amino-7-(carboxyamino)nonanoate + ATP <=> Dethiobiotin + ADP + Orthophosphate (R12934, EC 6.3.3.3). Catalysed by dethiobiotin synthetase: bioD.
UDP-N-acetyl-alpha-D-glucosamine <=> UDP-N-acetyl-2-amino-2-deoxy-D-glucuronate. UDP-N-acetyl-alpha-D-glucosamine + 2 NAD+ + H2O <=> UDP-N-acetyl-2-amino-2-deoxy-D-glucuronate + 2 NADH + 2 H+ (R00421, EC 1.1.1.136). Catalysed by UDP-N-acetyl-D-glucosamine dehydrogenase: OHA34_18610.
GDP-mannose <=> GDP-4-dehydro-6-deoxy-D-mannose. GDP-mannose <=> GDP-4-dehydro-6-deoxy-D-mannose + H2O (R00888, EC 4.2.1.47). Catalysed by GDPmannose 4,6-dehydratase: OHA34_05915.
1D-myo-Inositol 3-phosphate <=> myo-Inositol. 1D-myo-Inositol 3-phosphate + H2O <=> myo-Inositol + Orthophosphate (R01187, EC 3.1.3.25). Catalysed by myo-inositol-1(or 4)-monophosphatase: OHA34_06935, OHA34_11890, OHA34_36795.
5-Hydroxy-L-tryptophan <=> Serotonin. 5-Hydroxy-L-tryptophan <=> Serotonin + CO2 (R02701, EC 4.1.1.28). Catalysed by aromatic-L-amino-acid/L-tryptophan decarboxylase: OHA34_00145, OHA34_21380.
3,4-Dihydroxy-L-phenylalanine <=> Dopamine. 3,4-Dihydroxy-L-phenylalanine <=> Dopamine + CO2 (R02080, EC 4.1.1.28). Catalysed by aromatic-L-amino-acid/L-tryptophan decarboxylase: OHA34_00145, OHA34_21380.
L-Arginine <=> Guanidinoacetate. L-Arginine + Glycine <=> L-Ornithine + Guanidinoacetate (R00565, EC 2.1.4.1). Catalysed by glycine amidinotransferase: OHA34_21505.
1-Acyl-sn-glycerol 3-phosphate <=> Phosphatidate. Phosphatidate + CoA <=> 1-Acyl-sn-glycerol 3-phosphate + Acyl-CoA (R02241, EC 2.3.1.51). Catalysed by 1-acyl-sn-glycerol-3-phosphate acyltransferase: OHA34_09595, OHA34_22660, OHA34_35565.
1,2-Diacyl-sn-glycerol <=> Triacylglycerol. Triacylglycerol + CoA <=> 1,2-Diacyl-sn-glycerol + Acyl-CoA (R02251, EC 2.3.1.20). Catalysed by wax synthase / diacylglycerol O-acyltransferase: OHA34_15805, OHA34_34770.
2-Hydroxy-5-methyl-1-naphthoate <=> 2,7-Dihydroxy-5-methyl-1-naphthoate. 2-Hydroxy-5-methyl-1-naphthoate + 2 Reduced ferredoxin + 2 H+ + Oxygen <=> 2,7-Dihydroxy-5-methyl-1-naphthoate + 2 Oxidized ferredoxin + H2O (R10796, EC 1.14.15.31). Catalysed by 2-hydroxy-5-methyl-1-naphthoate 7-hydroxylase: OHA34_06895, OHA34_15100, OHA34_29020.
(S)-beta-Tyrosyl-[pcp] <=> (S)-3-Chloro-beta-tyrosyl-[pcp]. (S)-beta-Tyrosyl-[pcp] + FADH2 + Cl- + Oxygen + H+ <=> (S)-3-Chloro-beta-tyrosyl-[pcp] + FAD + 2 H2O (R11368, EC 1.14.19.-). Catalysed by flavin reductase: OHA34_00420.
3-Hydroxy-6,7,8-trimethoxy-2-naphthoate <=> 3-Hydroxy-7,8-dimethoxy-6-isopropoxy-2-naphthoate (R11389). Catalysed by radical SAM C-methyltransferase: OHA34_37495, OHA34_37500.
Monodechloroaminopyrrolnitrin <=> Aminopyrrolnitrin. Monodechloroaminopyrrolnitrin + FADH2 + Cl- + Oxygen + H+ <=> Aminopyrrolnitrin + FAD + 2 H2O (R11106, EC 1.14.19.-). Catalysed by tetracycline 7-halogenase / FADH2 O2-dependent halogenase: OHA34_06380.
cis-4-Hydroxy-D-proline <=> 1-Pyrroline-4-hydroxy-2-carboxylate. cis-4-Hydroxy-D-proline + Acceptor <=> 1-Pyrroline-4-hydroxy-2-carboxylate + Reduced acceptor (R11428, EC 1.5.99.-). Catalysed by D-hydroxyproline dehydrogenase subunit alpha: OHA34_05100.
1-Pyrroline-4-hydroxy-2-carboxylate <=> 2,5-Dioxopentanoate. 1-Pyrroline-4-hydroxy-2-carboxylate + H2O <=> 2,5-Dioxopentanoate + Ammonia (R02280, EC 3.5.4.22). Catalysed by 1-pyrroline-4-hydroxy-2-carboxylate deaminase: OHA34_05095.
2,5-Dioxopentanoate <=> 2-Oxoglutarate. 2,5-Dioxopentanoate + NADP+ + H2O <=> 2-Oxoglutarate + NADPH + H+ (R00264, EC 1.2.1.3). Catalysed by aldehyde dehydrogenase (NAD+): OHA34_10210, OHA34_15280, OHA34_27930, OHA34_32815.
N(alpha)-Acetyl-L-2,4-diaminobutyrate <=> L-2,4-Diaminobutanoate. N(alpha)-Acetyl-L-2,4-diaminobutyrate + H2O <=> L-2,4-Diaminobutanoate + Acetate (R09801, EC 3.5.1.125). Catalysed by N2-acetyl-L-2,4-diaminobutanoate deacetylase: OHA34_08535.
Sedoheptulose 7-phosphate <=> D-glycero-alpha-D-manno-Heptose 7-phosphate (R09769, EC 5.3.1.28). Catalysed by D-sedoheptulose 7-phosphate isomerase: OHA34_08340, OHA34_08350.
Prephenate <=> 3-(4-Hydroxyphenyl)pyruvate. Prephenate + NAD+ <=> 3-(4-Hydroxyphenyl)pyruvate + CO2 + NADH + H+ (R01728, EC 1.3.1.12). Catalysed by prephenate dehydrogenase: OHA34_36990.
Benzyl alcohol <=> Benzaldehyde. Benzyl alcohol + NAD+ <=> Benzaldehyde + NADH + H+ (R01763, EC 1.1.1.90). Catalysed by aryl-alcohol dehydrogenase: OHA34_22265.
3,4-Dihydroxyphthalate <=> 3,4-Dihydroxybenzoate. 3,4-Dihydroxyphthalate <=> 3,4-Dihydroxybenzoate + CO2 (R01634, EC 4.1.1.69). Catalysed by 3,4-dihydroxyphthalate decarboxylase: OHA34_25505.
Phosphatidate <=> CDP-diacylglycerol. CTP + Phosphatidate <=> Diphosphate + CDP-diacylglycerol (R01799, EC 2.7.7.41). Catalysed by phosphatidate cytidylyltransferase: OHA34_08645, OHA34_33215.
(R)-2-Aza-beta-tyrosyl-[pcp] <=> (R)-2-Aza-3-chloro-beta-tyrosyl-[pcp]. (R)-2-Aza-beta-tyrosyl-[pcp] + FADH2 + Cl- + Oxygen + H+ <=> (R)-2-Aza-3-chloro-beta-tyrosyl-[pcp] + FAD + 2 H2O (R11393, EC 1.14.19.-). Catalysed by flavin reductase: OHA34_00420.
L-Ornithine <=> D-Ornithine (R00672, EC 5.1.1.10). Catalysed by amino-acid racemase: OHA34_03190.
L-Arogenate <=> L-Phenylalanine. L-Arogenate <=> L-Phenylalanine + H2O + CO2 (R00691, EC 4.2.1.51). Catalysed by prephenate dehydratase: pheA.
dTDP-4-oxo-5-C-methyl-L-rhamnose <=> dTDP-5-dimethyl-L-lyxose. dTDP-4-oxo-5-C-methyl-L-rhamnose + NADH + H+ <=> dTDP-5-dimethyl-L-lyxose + NAD+ (R10459, EC 1.1.1.-). Catalysed by dTDP-4-keto-6-deoxyhexose reductase: rfbD (OHA34_29485).
L-Glutamate 5-semialdehyde <=> L-Glutamate. L-Glutamate 5-semialdehyde + NADP+ + H2O <=> L-Glutamate + NADPH + H+ (R13148, EC 1.2.1.88). Catalysed by 1-pyrroline-5-carboxylate dehydrogenase: pruA (OHA34_18235), pruA (OHA34_31135).
Sphingosine 1-phosphate <=> Ethanolamine phosphate. Sphingosine 1-phosphate <=> Ethanolamine phosphate + Hexadecenal (R06516, EC 4.1.2.27). Catalysed by sphinganine-1-phosphate aldolase: OHA34_17670.
D-Glucose 1-phosphate <=> D-Glucose 6-phosphate (R08639, EC 5.4.2.2). Catalysed by phosphoglucomutase: pgm.
UDP-N-acetyl-alpha-D-glucosamine <=> UDP-N-acetyl-D-mannosamine (R00420, EC 5.1.3.14). Catalysed by UDP-N-acetylglucosamine 2-epimerase (non-hydrolysing): wecB (OHA34_18600).
Hexadecanoic acid <=> Palmitoyl-CoA. ATP + Hexadecanoic acid + CoA <=> AMP + Palmitoyl-CoA + Diphosphate (R01280, EC 6.2.1.3). Catalysed by long-chain-fatty-acid---CoA ligase: OHA34_12675, OHA34_18035, OHA34_35525.
Ubiquinone + NADH + H+ => Ubiquinol + NAD+. Ubiquinone + NADH + H+ + 4 H+ <=> Ubiquinol + NAD+ + 4 H+ (R11945, EC 7.1.1.2). Catalysed by NADH-quinone oxidoreductase subunit A: OHA34_20130, OHA34_20355, OHA34_32675; NADH-quinone oxidoreductase subunit B: OHA34_20350; NADH-quinone oxidoreductase subunit C: OHA34_20120, OHA34_20345; NADH-quinone oxidoreductase subunit D: OHA34_20340, OHA34_20770; NADH-quinone oxidoreductase subunit E: nuoE (OHA34_20335); NADH-quinone oxidoreductase subunit F: nuoF (OHA34_20330); NADH-quinone oxidoreductase subunit G: OHA34_20325; NADH-quinone oxidoreductase subunit H: OHA34_20115, nuoH (OHA34_20320), OHA34_32685; NADH-quinone oxidoreductase subunit I: OHA34_20100, nuoI (OHA34_20315); NADH-quinone oxidoreductase subunit J: OHA34_20095, OHA34_20310, OHA34_32690; NADH-quinone oxidoreductase subunit K: nuoK (OHA34_20090), nuoK (OHA34_20305); NADH-quinone oxidoreductase subunit L: OHA34_20085, nuoL (OHA34_20300), OHA34_32700; NADH-quinone oxidoreductase subunit M: OHA34_20080, OHA34_20295, OHA34_32705; NADH-quinone oxidoreductase subunit N: OHA34_20075, nuoN (OHA34_20290), OHA34_32710; NAD(P)H-quinone oxidoreductase subunit 4L: nuoK (OHA34_32695).
D-Ribose 5-phosphate <=> 5-Phospho-alpha-D-ribose 1-diphosphate. ATP + D-Ribose 5-phosphate <=> AMP + 5-Phospho-alpha-D-ribose 1-diphosphate (R01049, EC 2.7.6.1). Catalysed by ribose-phosphate pyrophosphokinase: OHA34_29425.
D-Ribose 5-phosphate + D-Glyceraldehyde 3-phosphate + L-Glutamine <=> Pyridoxal phosphate. D-Ribose 5-phosphate + D-Glyceraldehyde 3-phosphate + L-Glutamine <=> Pyridoxal phosphate + L-Glutamate + 3 H2O + Orthophosphate (R10089, EC 4.3.3.6). Catalysed by pyridoxal 5'-phosphate synthase pdxS subunit: pdxS (OHA34_00700); pyridoxal 5'-phosphate synthase pdxT subunit: pdxT (OHA34_00710).
2-Oxoadipate <=> Glutaryl-CoA. 2-Oxoadipate + CoA + NAD+ <=> Glutaryl-CoA + CO2 + NADH + H+ (R01933, EC 1.2.1.-). Catalysed by dihydrolipoyl dehydrogenase: lpdA.
Malonyl-[acyl-carrier protein] + Hexadecanoyl-[acp] <=> 3-Oxostearoyl-[acp]. Hexadecanoyl-[acp] + Malonyl-[acyl-carrier protein] <=> 3-Oxostearoyl-[acp] + Acyl-carrier protein + CO2 (R07762, EC 2.3.1.179). Catalysed by 3-oxoacyl-[acyl-carrier-protein] synthase II: fabF.
3-Oxostearoyl-[acp] <=> (3R)-3-Hydroxyoctadecanoyl-[acyl-carrier protein]. 3-Oxostearoyl-[acp] + NADPH + H+ <=> (3R)-3-Hydroxyoctadecanoyl-[acyl-carrier protein] + NADP+ (R07763, EC 1.1.1.100). Catalysed by 3-oxoacyl-[acyl-carrier protein] reductase: OHA34_01895, OHA34_06385, OHA34_06440, OHA34_06505, OHA34_06550, OHA34_12855, fabG, OHA34_32270, OHA34_33365.
Octanoic acid <=> [Lipoyl-carrier protein E2]-N6-octanoyl-L-lysine. ATP + Octanoic acid + Lipoyl-carrier protein E2 <=> [Lipoyl-carrier protein E2]-N6-octanoyl-L-lysine + AMP + Diphosphate (R12429, EC 6.3.1.20). Catalysed by lipoate---protein ligase: OHA34_12615, OHA34_27885.
